HOT1A3_NCBI_EC_numbers_gapfill_model_SEED_model (wosnat/HOT1A3-model): Aminobenzoate degradation
Organism: an organism or community that the file does not name
3 reactions and 9 genes.
The model file names no subsystems; reactions are grouped by the subsystem or pathway that their identifiers have in BiGG, VMH, KEGG or MetaCyc, so a group may be only a fragment of its pathway.

reaction | equation | compartment | EC | gene rule | PMID
Acylamide aminohydrolase | H2O + Benzamide → NH3 + Benzoate | cytosol_0 | 3.5.1.4 | ACZ81_RS19175 or ACZ81_RS07900 | -
rxn07624 | CoA + 3-Hydroxy-5-oxohexanoyl-CoA ⇌ Acetyl-CoA + H+ + (S)-3-Hydroxybutyryl-CoA | cytosol_0 | 2.3.1.- | ACZ81_RS04785 or ACZ81_RS05590 or ACZ81_RS05380 or ACZ81_RS10455 or ACZ81_RS13790 or ACZ81_RS13925 | -
4-Nitrophenyl phosphate phosphohydrolase | H2O + 4-Nitrophenyl phosphate → Phosphate + PNP | cytosol_0 | 3.1.3.1, 3.1.3.2, 3.1.3.41 | ACZ81_RS13675 | -